2-Oxocarboxylic acid metabolism - Mycobacterium tuberculosis UT205
KEGG pathway mtd01210
Organism: Mycobacterium tuberculosis UT205 (Prokaryotes > Bacteria > Actinomycetota > Mycobacterium)
Derived from the reference map by orthology, which does not show that the pathway is active here.
Class: Pathway map

2-Oxocarboxylic acids, also called 2-oxo acids and alpha-keto acids, are the most elementary set of metabolites that includes pyruvate (2-oxopropanoate), 2-oxobutanoate, oxaloacetate (2-oxosuccinate) and 2-oxoglutarate. This diagram illustrates the architecture of chain extension and modification reaction modules for 2-oxocarboxylic acids. The chain extension module RM001 is a tricarboxylic pathway where acetyl-CoA derived carbon is used to extend the chain length by one. The chain modification modules RM002 (including RM032) and RM033, together with a reductive amination step (RC00006 or RC00036), generate basic and branched-chain amino acids, respectively. The modification module RM030 is used in the biosynthesis of glucosinolates, a class of plant secondary metabolites, for conversion to oxime followed by addition of thio-glucose moiety. Furthermore, the chain extension from 2-oxoadipate to 2-oxosuberate is followed by coenzyme B biosynthesis in methonogenic archaea.

Valine/isoleucine biosynthesis, pyruvate => valine / 2-oxobutanoate => isoleucine (module M00019, complete in this genome):
1) Pyruvate => (S)-2-Acetolactate. (S)-2-Acetolactate + CO2 <=> 2 Pyruvate (R00226, EC 2.2.1.6). Catalysed by acetolactate synthase I/II/III large subunit: ilvB1 (UDA_3003c), ilvB2 (UDA_3470c), ilvX (UDA_3509c); acetolactate synthase I/III small subunit: ilvN (UDA_3002c).
2) (S)-2-Acetolactate <=> 3-Hydroxy-3-methyl-2-oxobutanoic acid (R05071, EC 1.1.1.86). Catalysed by ketol-acid reductoisomerase: ilvC (UDA_3001c).
3) 3-Hydroxy-3-methyl-2-oxobutanoic acid => (R)-2,3-Dihydroxy-3-methylbutanoate. (R)-2,3-Dihydroxy-3-methylbutanoate + NADP+ <=> 3-Hydroxy-3-methyl-2-oxobutanoic acid + NADPH + H+ (R04440, EC 1.1.1.86). Catalysed by ketol-acid reductoisomerase: ilvC.
* Alternative to steps 2-3: (S)-2-Acetolactate => (R)-2,3-Dihydroxy-3-methylbutanoate. (R)-2,3-Dihydroxy-3-methylbutanoate + NADP+ <=> (S)-2-Acetolactate + NADPH + H+ (R04439, EC 1.1.1.86). Catalysed by ketol-acid reductoisomerase: ilvC.
4) (R)-2,3-Dihydroxy-3-methylbutanoate => 3-Methyl-2-oxobutanoic acid. (R)-2,3-Dihydroxy-3-methylbutanoate <=> 3-Methyl-2-oxobutanoic acid + H2O (R04441, EC 4.2.1.9). Catalysed by dihydroxy-acid dehydratase: ilvD (UDA_0189c).
5) 3-Methyl-2-oxobutanoic acid <=> L-Valine. L-Valine + 2-Oxoglutarate <=> 3-Methyl-2-oxobutanoic acid + L-Glutamate (R01214, EC 2.6.1.42). Catalysed by branched-chain amino acid aminotransferase: ilvE (UDA_2210c).
6) New starting compound: 2-Oxobutanoate => (S)-2-Aceto-2-hydroxybutanoate. Pyruvate + 2-Oxobutanoate <=> (S)-2-Aceto-2-hydroxybutanoate + CO2 (R08648, EC 2.2.1.6). Catalysed by acetolactate synthase I/II/III large subunit: ilvB1, ilvB2, ilvX; acetolactate synthase I/III small subunit: ilvN.
7) (S)-2-Aceto-2-hydroxybutanoate <=> (R)-3-Hydroxy-3-methyl-2-oxopentanoate (R05069, EC 1.1.1.86). Catalysed by ketol-acid reductoisomerase: ilvC.
8) (R)-3-Hydroxy-3-methyl-2-oxopentanoate => (R)-2,3-Dihydroxy-3-methylpentanoate. (R)-2,3-Dihydroxy-3-methylpentanoate + NADP+ <=> (R)-3-Hydroxy-3-methyl-2-oxopentanoate + NADPH + H+ (R05068, EC 1.1.1.86). Catalysed by ketol-acid reductoisomerase: ilvC.
9) (R)-2,3-Dihydroxy-3-methylpentanoate => (S)-3-Methyl-2-oxopentanoic acid. (R)-2,3-Dihydroxy-3-methylpentanoate <=> (S)-3-Methyl-2-oxopentanoic acid + H2O (R05070, EC 4.2.1.9). Catalysed by dihydroxy-acid dehydratase: ilvD.
10) (S)-3-Methyl-2-oxopentanoic acid <=> L-Isoleucine. L-Isoleucine + 2-Oxoglutarate <=> (S)-3-Methyl-2-oxopentanoic acid + L-Glutamate (R02199, EC 2.6.1.42). Catalysed by branched-chain amino acid aminotransferase: ilvE.

Citrate cycle, first carbon oxidation, oxaloacetate => 2-oxoglutarate (module M00010, complete in this genome):
1) Oxaloacetate + Acetyl-CoA => Citrate. Citrate + CoA <=> Acetyl-CoA + H2O + Oxaloacetate (R00351, EC 2.3.3.1, 2.3.3.5). Catalysed by citrate synthase: citA (UDA_0889c), gltA2 (UDA_0896), gltA1 (UDA_1131).
2) Citrate => Isocitrate. Citrate <=> cis-Aconitate + H2O (R01325, EC 4.2.1.3). Catalysed by aconitate hydratase: acn (UDA_1475c). Then: Isocitrate <=> cis-Aconitate + H2O (R01900, EC 4.2.1.3). Catalysed by aconitate hydratase: acn. Alternatively: Citrate <=> Isocitrate (R01324, EC 4.2.1.3). Catalysed by aconitate hydratase: acn.
3) Isocitrate => 2-Oxoglutarate. Isocitrate + NADP+ <=> Oxalosuccinate + NADPH + H+ (R01899, EC 1.1.1.42). Catalysed by isocitrate dehydrogenase: icd2 (UDA_0066c), icd1 (UDA_3339c). Then: Oxalosuccinate <=> 2-Oxoglutarate + CO2 (R00268, EC 1.1.1.42). Catalysed by isocitrate dehydrogenase: icd2, icd1. Alternatively: Isocitrate + NADP+ <=> 2-Oxoglutarate + CO2 + NADPH + H+ (R00267, EC 1.1.1.42). Catalysed by isocitrate dehydrogenase: icd2, icd1.

Ornithine biosynthesis, glutamate => ornithine (module M00028, complete in this genome):
1) L-Glutamate => N-Acetyl-L-glutamate. Acetyl-CoA + L-Glutamate <=> CoA + N-Acetyl-L-glutamate (R00259, EC 2.3.1.1). Catalysed by amino-acid N-acetyltransferase: UDA_2747; glutamate N-acetyltransferase / amino-acid N-acetyltransferase: argJ (UDA_1653); N-acetylglutamate synthase: UDA_0428c.
2) N-Acetyl-L-glutamate => N-Acetyl-L-glutamate 5-phosphate. ATP + N-Acetyl-L-glutamate <=> ADP + N-Acetyl-L-glutamate 5-phosphate (R02649, EC 2.7.2.8). Catalysed by acetylglutamate kinase: argB (UDA_1654).
3) N-Acetyl-L-glutamate 5-phosphate => N-Acetyl-L-glutamate 5-semialdehyde. N-Acetyl-L-glutamate 5-semialdehyde + Orthophosphate + NADP+ <=> N-Acetyl-L-glutamate 5-phosphate + NADPH + H+ (R03443, EC 1.2.1.38). Catalysed by N-acetyl-gamma-glutamyl-phosphate reductase: argC (UDA_1652).
4) N-Acetyl-L-glutamate 5-semialdehyde => N-Acetylornithine. N-Acetylornithine + 2-Oxoglutarate <=> N-Acetyl-L-glutamate 5-semialdehyde + L-Glutamate (R02283, EC 2.6.1.11). Catalysed by acetylornithine/N-succinyldiaminopimelate aminotransferase: argD (UDA_1655).
5) N-Acetylornithine => L-Ornithine. N-Acetylornithine + L-Glutamate <=> L-Ornithine + N-Acetyl-L-glutamate (R02282, EC 2.3.1.35). Catalysed by glutamate N-acetyltransferase / amino-acid N-acetyltransferase: argJ.

Leucine biosynthesis, 2-oxoisovalerate => 2-oxoisocaproate (module M00432, complete in this genome):
1) 3-Methyl-2-oxobutanoic acid + Acetyl-CoA => alpha-Isopropylmalate. alpha-Isopropylmalate + CoA <=> Acetyl-CoA + 3-Methyl-2-oxobutanoic acid + H2O (R01213, EC 2.3.3.13). Catalysed by 2-isopropylmalate synthase: leuA (UDA_3710).
2) alpha-Isopropylmalate => (2R,3S)-3-Isopropylmalate. alpha-Isopropylmalate <=> 2-Isopropylmaleate + H2O (R03968, EC 4.2.1.33). Catalysed by 3-isopropylmalate/(R)-2-methylmalate dehydratase large subunit: leuC (UDA_2988c); 3-isopropylmalate/(R)-2-methylmalate dehydratase small subunit: leuD (UDA_2987c). Then: (2R,3S)-3-Isopropylmalate <=> 2-Isopropylmaleate + H2O (R04001, EC 4.2.1.33). Catalysed by 3-isopropylmalate/(R)-2-methylmalate dehydratase large subunit: leuC; 3-isopropylmalate/(R)-2-methylmalate dehydratase small subunit: leuD.
3) (2R,3S)-3-Isopropylmalate => 4-Methyl-2-oxopentanoate. (2R,3S)-3-Isopropylmalate + NAD+ <=> (2S)-2-Isopropyl-3-oxosuccinate + NADH + H+ (R04426, EC 1.1.1.85). Catalysed by 3-isopropylmalate dehydrogenase: leuB (UDA_2995c). Then: 4-Methyl-2-oxopentanoate + CO2 <=> (2S)-2-Isopropyl-3-oxosuccinate (R01652). Non-enzymatic.

Isoleucine biosynthesis, pyruvate => 2-oxobutanoate (module M00535, partly present):
1) Pyruvate => (R)-2-Methylmalate. Reaction R07399. No gene is listed for this step.
2) (R)-2-Methylmalate => 2-Methylmaleate. (R)-2-Methylmalate <=> 2-Methylmaleate + H2O (R03896, EC 4.2.1.35). Catalysed by 3-isopropylmalate/(R)-2-methylmalate dehydratase large subunit: leuC; 3-isopropylmalate/(R)-2-methylmalate dehydratase small subunit: leuD.
3) 2-Methylmaleate => D-erythro-3-Methylmalate. 2-Methylmaleate + H2O <=> D-erythro-3-Methylmalate (R03898, EC 4.2.1.35). Catalysed by 3-isopropylmalate/(R)-2-methylmalate dehydratase large subunit: leuC; 3-isopropylmalate/(R)-2-methylmalate dehydratase small subunit: leuD.
4) D-erythro-3-Methylmalate => 2-Oxobutanoate. 2-Oxobutanoate + CO2 + NADH + H+ <=> D-erythro-3-Methylmalate + NAD+ (R00994, EC 1.1.1.85). Catalysed by 3-isopropylmalate dehydrogenase: leuB.

Further reactions:
* L-Aspartate => 4-Phospho-L-aspartate. ATP + L-Aspartate <=> ADP + 4-Phospho-L-aspartate (R00480, EC 2.7.2.4). Catalysed by aspartate kinase: ask (UDA_3709c).
* 4-Phospho-L-aspartate => L-Aspartate 4-semialdehyde. L-Aspartate 4-semialdehyde + Orthophosphate + NADP+ <=> 4-Phospho-L-aspartate + NADPH + H+ (R02291, EC 1.2.1.11). Catalysed by aspartate-semialdehyde dehydrogenase: asd (UDA_3708c).
* 2-Oxoglutarate <=> L-Glutamate. L-Alanine + 2-Oxoglutarate <=> Pyruvate + L-Glutamate (R00258, EC 2.6.1.2). Catalysed by alanine-synthesizing transaminase: aspC (UDA_0337c).
* 2-Oxoglutarate => Succinyl-CoA. 2 Reduced ferredoxin + Succinyl-CoA + CO2 + 2 H+ <=> 2 Oxidized ferredoxin + 2-Oxoglutarate + CoA (R01197, EC 1.2.7.11, 1.2.7.3). Catalysed by 2-oxoglutarate/2-oxoacid ferredoxin oxidoreductase subunit alpha: UDA_2455c; 2-oxoglutarate/2-oxoacid ferredoxin oxidoreductase subunit beta: UDA_2454c.
* 2-Oxoglutarate => Succinyl-CoA. 2-Oxoglutarate + CoA + NAD+ <=> Succinyl-CoA + CO2 + NADH + H+ (R08549, EC 1.2.1.105). Catalysed by dihydrolipoyl dehydrogenase: lpd (UDA_0462); multifunctional 2-oxoglutarate metabolism enzyme: sucA (UDA_1248c).
* 2-Oxoadipate => Glutaryl-CoA. 2-Oxoadipate + CoA + NAD+ <=> Glutaryl-CoA + CO2 + NADH + H+ (R01933, EC 1.2.1.-). Catalysed by dihydrolipoyl dehydrogenase: lpd.
* Pyruvate => Acetyl-CoA. Pyruvate + CoA + NAD+ <=> Acetyl-CoA + CO2 + NADH + H+ (R00209, EC 1.2.1.104). Catalysed by pyruvate dehydrogenase E1 component: aceE (UDA_2241); dihydrolipoyl dehydrogenase: lpd; pyruvate dehydrogenase E2 component (dihydrolipoyllysine-residue acetyltransferase): sucB (UDA_2215).
* Pyruvate => Acetyl-CoA. 2 Reduced ferredoxin + Acetyl-CoA + CO2 + 2 H+ <=> 2 Oxidized ferredoxin + Pyruvate + CoA (R01196, EC 1.2.7.11). Catalysed by 2-oxoglutarate/2-oxoacid ferredoxin oxidoreductase subunit alpha: UDA_2455c; 2-oxoglutarate/2-oxoacid ferredoxin oxidoreductase subunit beta: UDA_2454c.
* 3-Methyl-2-oxobutanoic acid => 2-Methylpropanoyl-CoA. 3-Methyl-2-oxobutanoic acid + CoA + NAD+ <=> 2-Methylpropanoyl-CoA + CO2 + NADH + H+ (R01210, EC 1.2.1.25). Catalysed by 2-oxoisovalerate dehydrogenase E1 component subunit alpha: pdhA (UDA_2497c); 2-oxoisovalerate dehydrogenase E1 component subunit beta: pdhB (UDA_2496c); dihydrolipoyl dehydrogenase: lpd; 2-oxoisovalerate dehydrogenase E2 component (dihydrolipoyl transacylase): pdhC (UDA_2495c).
* 2-Oxobutanoate <=> (S)-2-Aminobutanoate. (S)-2-Aminobutanoate + 2-Oxoglutarate <=> 2-Oxobutanoate + L-Glutamate (R10991, EC 2.6.1.42). Catalysed by branched-chain amino acid aminotransferase: ilvE.
* (S)-3-Methyl-2-oxopentanoic acid => (S)-2-Methylbutanoyl-CoA. (S)-3-Methyl-2-oxopentanoic acid + CoA + NAD+ <=> (S)-2-Methylbutanoyl-CoA + CO2 + NADH + H+ (R03171, EC 1.2.1.25). Catalysed by 2-oxoisovalerate dehydrogenase E1 component subunit alpha: pdhA; 2-oxoisovalerate dehydrogenase E1 component subunit beta: pdhB; dihydrolipoyl dehydrogenase: lpd; 2-oxoisovalerate dehydrogenase E2 component (dihydrolipoyl transacylase): pdhC.
* alpha-Isopropylmalate => (2R,3S)-3-Isopropylmalate. (2R,3S)-3-Isopropylmalate <=> alpha-Isopropylmalate (R10170, EC 4.2.1.33). Catalysed by 3-isopropylmalate/(R)-2-methylmalate dehydratase large subunit: leuC; 3-isopropylmalate/(R)-2-methylmalate dehydratase small subunit: leuD.
* (2R,3S)-3-Isopropylmalate => 4-Methyl-2-oxopentanoate. (2R,3S)-3-Isopropylmalate + NAD+ <=> 4-Methyl-2-oxopentanoate + CO2 + NADH + H+ (R10052, EC 1.1.1.85). Catalysed by 3-isopropylmalate dehydrogenase: leuB.
* 4-Methyl-2-oxopentanoate <=> L-Leucine. L-Leucine + 2-Oxoglutarate <=> 4-Methyl-2-oxopentanoate + L-Glutamate (R01090, EC 2.6.1.42). Catalysed by branched-chain amino acid aminotransferase: ilvE.
* 4-Methyl-2-oxopentanoate => 3-Methylbutanoyl-CoA. 4-Methyl-2-oxopentanoate + CoA + NAD+ <=> 3-Methylbutanoyl-CoA + CO2 + NADH + H+ (R01651, EC 1.2.1.25). Catalysed by 2-oxoisovalerate dehydrogenase E1 component subunit alpha: pdhA; 2-oxoisovalerate dehydrogenase E1 component subunit beta: pdhB; dihydrolipoyl dehydrogenase: lpd; 2-oxoisovalerate dehydrogenase E2 component (dihydrolipoyl transacylase): pdhC.
* 2-(2'-Methylthio)ethylmalic acid <=> 3-(2'-Methylthio)ethylmalic acid (R08620, EC 4.2.1.170). Catalysed by 3-isopropylmalate/(R)-2-methylmalate dehydratase large subunit: leuC.
* Links 2-Oxo-5-methylthiopentanoic acid and Homomethionine. 2-Oxo-5-methylthiopentanoic acid + L-Amino acid <=> Homomethionine + 2-Oxo acid (R08622, EC 2.6.1.-). Catalysed by branched-chain amino acid aminotransferase: ilvE.
* 2-(3'-Methylthio)propylmalic acid <=> 3-(3'-Methylthio)propylmalic acid (R08624, EC 4.2.1.170). Catalysed by 3-isopropylmalate/(R)-2-methylmalate dehydratase large subunit: leuC.
* Links 2-Oxo-6-methylthiohexanoic acid and Dihomomethionine. 2-Oxo-6-methylthiohexanoic acid + L-Amino acid <=> Dihomomethionine + 2-Oxo acid (R08626, EC 2.6.1.-). Catalysed by branched-chain amino acid aminotransferase: ilvE.
* 2-(4'-Methylthio)butylmalic acid <=> 3-(4'-Methylthio)butylmalic acid (R08628, EC 4.2.1.170). Catalysed by 3-isopropylmalate/(R)-2-methylmalate dehydratase large subunit: leuC.
* 2-(5'-Methylthio)pentylmalic acid <=> 3-(5'-Methylthio)pentylmalic acid (R08634, EC 4.2.1.170). Catalysed by 3-isopropylmalate/(R)-2-methylmalate dehydratase large subunit: leuC.
* 2-(6'-Methylthio)hexylmalic acid <=> 3-(6'-Methylthio)hexylmalic acid (R08641, EC 4.2.1.170). Catalysed by 3-isopropylmalate/(R)-2-methylmalate dehydratase large subunit: leuC.
* 2-(7'-Methylthio)heptylmalic acid <=> 3-(7'-Methylthio)heptylmalic acid (R08645, EC 4.2.1.170). Catalysed by 3-isopropylmalate/(R)-2-methylmalate dehydratase large subunit: leuC.

Modules complete in this genome:
* Valine/isoleucine biosynthesis, pyruvate => valine / 2-oxobutanoate => isoleucine (M00019)
* Ornithine biosynthesis, glutamate => ornithine (M00028)
* Citrate cycle, first carbon oxidation, oxaloacetate => 2-oxoglutarate (M00010)
* Citrate cycle, second carbon oxidation, 2-oxoglutarate => oxaloacetate (M00011)
* Leucine biosynthesis, 2-oxoisovalerate => 2-oxoisocaproate (M00432)
* Pyruvate oxidation, pyruvate => acetyl-CoA (M00307)
